Path2Models BMID000000142109: Pyruvate metabolism
Organism: Bordetella pertussis (strain ATCC 9797 / DSM 5571 / NCTC 10739 / 18323)
35 reactions and 62 genes.
The model assigns no subsystems; reactions are grouped by the KEGG pathway of their KEGG reaction, so a group may be only a fragment of its pathway. Arrows are two-way because the pipeline did not curate directions.

1. Acetyl-CoA:acetyl-CoA C-acetyltransferase (MNXR341_i), EC 2.3.1.16, 2.3.1.9
   CoA + acetoacetyl-CoA(4-) <=> 2 acetyl-CoA(4-)  (intracellular)
   Genes: BN118_0419 or BN118_0973 or BN118_1707 or BN118_2069 or BN118_2190 or BN118_3285 or BN118_3323 or BN118_3437
   KEGG R00238

2. acetyl-CoA:enzyme N6-(dihydrolipoyl)lysine S-acetyltransferase (MNXR15075_i), EC 2.3.1.12
   dihydrolipoylprotein + acetyl-CoA(4-) <=> CoA + [Dihydrolipoyllysine-residue acetyltransferase] S-acetyldihydrolipoyllysine  (intracellular)
   Genes: BN118_1333 or BN118_1332 or BN118_1334 or BN118_1551 or BN118_1557 or BN118_2131
   KEGG R02569

3. R03270 (MNXR59470_i), EC 1.2.4.1
   H(+) + [Dihydrolipoyllysine-residue acetyltransferase] S-acetyldihydrolipoyllysine + Thiamine diphosphate <=> 2-Hydroxyethyl-ThPP + Enzyme N6-(lipoyl)lysine  (intracellular)
   Genes: BN118_1332 or BN118_1551 or BN118_1333 or BN118_1334 or BN118_1557 or BN118_2131
   KEGG R03270

4. pyruvate:thiamin diphosphate acetaldehydetransferase (decarboxylating) (MNXR59103_i), EC 1.2.4.1, 2.2.1.6, 4.1.1.1
   H(+) + H(+) + pyruvate + Thiamine diphosphate <=> CO(2) + 2-Hydroxyethyl-ThPP  (intracellular)
   Genes: BN118_1332 or BN118_1551 or BN118_0259 or BN118_0311 or BN118_0439 or BN118_0848 or BN118_1261 or BN118_1910 or BN118_1913 or BN118_2364 or BN118_2532 or BN118_2533 or BN118_1333 or BN118_1334 or BN118_1557 or BN118_2131
   KEGG R00014

5. oxaloacetate carboxy-lyase (pyruvate-forming) (MNXR3932_i), EC 1.1.1.38, 1.1.1.40, 4.1.1.-, 4.1.1.3
   H(+) + oxaloacetate <=> CO(2) + pyruvate  (intracellular)
   Genes: BN118_1464
   KEGG R00217, R00219

6. (S)-Malate:NADP+ oxidoreductase(oxaloacetate-decarboxylating) (MNXR3471_i), EC 1.1.1.38, 1.1.1.39, 1.1.1.40, 4.1.1.3
   CO(2) + pyruvate + NADPH <=> NADP(+) + (S)-malate  (intracellular)
   Genes: BN118_0851 or BN118_1550 or BN118_2481
   KEGG R00216

7. (S)-malate hydro-lyase (fumarate-forming) (MNXR2338_i), EC 4.2.1.2
   H2O + fumarate(2-) <=> (S)-malate  (intracellular)
   Genes: BN118_0582
   KEGG R01082

8. (S)-malate:NAD+ oxidoreductase (MNXR3464_i), EC 1.1.1.299, 1.1.1.37, 1.1.1.38
   H(+) + NADH(2-) + oxaloacetate <=> NAD(+) + (S)-malate  (intracellular)
   Genes: BN118_2572
   KEGG R00342

9. acetyl-CoA:glyoxylate C-acetyltransferase (thioester-hydrolysing, carboxymethyl-forming) (MNXR3388_i), EC 2.3.3.9, 4.1.3.2
   H2O + acetyl-CoA(4-) + glyoxylate <=> H(+) + CoA + (S)-malate  (intracellular)
   Genes: BN118_2943
   KEGG R00472

10. (S)-malate:NAD+ oxidoreductase (decarboxylating) (MNXR3470_i), EC 1.1.1.38, 1.1.1.39, 1.1.1.40, 4.1.1.3
   NAD(+) + (S)-malate <=> NADH(2-) + CO(2) + pyruvate  (intracellular)
   Genes: BN118_0851 or BN118_1550 or BN118_2481
   KEGG R00214

11. pyruvate:ferredoxin 2-oxidoreductase (CoA-acetylating) (MNXR56605_i), EC 1.2.7.-, 1.2.7.1
   H(+) + CO(2) + reduced ferredoxin + acetyl-CoA(4-) <=> CoA + oxidized ferredoxin + pyruvate  (intracellular)
   Genes: BN118_1332 or BN118_1333 or BN118_1334 or BN118_1551 or BN118_1557 or BN118_2131
   KEGG R01196

12. ATP:pyruvate 2-O-phosphotransferase (MNXR4545_i), EC 2.7.1.40
   pyruvate + ATP <=> H(+) + ADP + phosphoenolpyruvate  (intracellular)
   Genes: BN118_0095 or BN118_1740 or BN118_1093
   KEGG R00200

13. ATP:pyruvate,water phosphotransferase (MNXR4414_i), EC 2.7.9.2
   H2O + pyruvate + ATP <=> 2 H(+) + AMP + phosphoenolpyruvate + phosphate  (intracellular)
   Genes: BN118_1093 or BN118_0095
   KEGG R00199

14. NTP:pyruvate O2-phosphotransferase (MNXR15015_i), EC 2.7.1.40
   pyruvate + ribonucleoside triphosphate <=> ribonucleoside diphosphate + phosphoenolpyruvate  (intracellular)
   Genes: BN118_0095 or BN118_1093
   KEGG R02320

15. (R)-Lactate:NAD+ oxidoreductase (MNXR3212_i), EC 1.1.1.28
   H(+) + NADH(2-) + pyruvate <=> (R)-lactate + NAD(+)  (intracellular)
   Genes: BN118_3302
   KEGG R00704

16. Acetaldehyde:NAD+ oxidoreductase (MNXR657_i), EC 1.17.1.4, 1.2.1.18, 1.2.1.19, 1.2.1.21, 1.2.1.22, 1.2.1.24, 1.2.1.28, 1.2.1.3, 1.2.1.31, 1.2.1.32, 1.2.1.36, 1.2.1.39, 1.2.1.41, 1.2.1.46, 1.2.1.47, 1.2.1.48, 1.2.1.5, 1.2.1.69, 1.2.1.8, 1.5.1.12
   H2O + acetaldehyde + NAD(+) <=> 2 H(+) + NADH(2-) + acetate  (intracellular)
   Genes: BN118_0103 or BN118_0437 or BN118_0557
   KEGG R00710

17. ATP:acetate phosphotransferase (MNXR390_i), EC 2.7.2.1, 2.7.2.15
   acetyl phosphate(2-) + ADP <=> acetate + ATP  (intracellular)
   Genes: BN118_1342
   KEGG R00315

18. ATP:acetate adenylyltransferase (MNXR56306_i), EC 6.2.1.1
   H(+) + acetate + ATP <=> diphosphate(3-) + acetyl AMP  (intracellular)
   Genes: BN118_2583 or BN118_2615 or BN118_3114
   KEGG R00316

19. acetyl adenylate:CoA acetyltransferase (MNXR56276_i), EC 6.2.1.1
   H(+) + AMP + acetyl-CoA(4-) <=> CoA + acetyl AMP  (intracellular)
   Genes: BN118_2583 or BN118_2615 or BN118_3114
   KEGG R00236

20. diphosphate:acetate phosphotransferase (MNXR8294_i), EC 2.7.2.12
   acetyl phosphate(2-) + phosphate <=> diphosphate(3-) + acetate  (intracellular)
   Genes: BN118_1342
   KEGG R00320

21. Acetaldehyde:NADP+ oxidoreductase (MNXR658_i), EC 1.2.1.3, 1.2.1.4, 1.2.1.5
   H2O + NADP(+) + acetaldehyde <=> 2 H(+) + acetate + NADPH  (intracellular)
   Genes: BN118_0103 or BN118_0437 or BN118_0557
   KEGG R00711

22. Acetate:CoA ligase (ADP-forming) (MNXR9724_i), EC 6.2.1.13
   CoA + acetate + ATP <=> acetyl-CoA(4-) + ADP + phosphate  (intracellular)
   Genes: BN118_2583 or BN118_2615 or BN118_3114
   KEGG R00229

23. acetyl-CoA:3-methyl-2-oxobutanoate C-acetyltransferase (thioester-hydrolysing, carboxymethyl-forming) (MNXR3135_i), EC 2.3.3.13, 4.1.3.12
   H2O + acetyl-CoA(4-) + 3-methyl-2-oxobutanoate <=> H(+) + CoA + (2S)-2-isopropylmalate(2-)  (intracellular)
   Genes: BN118_0409 or BN118_0508
   KEGG R01213

24. acetyl-CoA:phosphate acetyltransferase (MNXR4502_i), EC 2.3.1.8
   CoA + acetyl phosphate(2-) <=> acetyl-CoA(4-) + phosphate  (intracellular)
   Genes: BN118_1343
   KEGG R00230

25. Acetyl-CoA:carbon-dioxide ligase (ADP-forming) (MNXR358_i), EC 6.4.1.2
   H(+) + malonyl-CoA(5-) + ADP + phosphate <=> acetyl-CoA(4-) + ATP + bicarbonate  (intracellular)
   Genes: BN118_0909 or BN118_1463 or BN118_1469 or BN118_2666 or BN118_2849 or BN118_2850
   KEGG R00742

26. Pyruvate:carbon-dioxide ligase (ADP-forming) (MNXR4112_i), EC 6.4.1.1
   pyruvate + ATP + bicarbonate <=> H(+) + oxaloacetate + ADP + phosphate  (intracellular)
   Genes: BN118_1464
   KEGG R00344

27. (S)-Lactate:oxaloacetate oxidoreductase (MNXR6946_i), EC 1.1.99.7
   pyruvate + (S)-malate <=> (S)-lactate + oxaloacetate  (intracellular)
   Genes: BN118_0619 or BN118_1765
   KEGG R01447

28. (S)-Lactate:ferricytochrome-c 2-oxidoreductase (MNXR3190_i), EC 1.1.2.3
   2 H(+) + pyruvate + 2 ferrocytochrome c <=> (S)-lactate + 2 ferricytochrome c  (intracellular)
   Genes: BN118_0619 or BN118_1765
   KEGG R00196

29. (S)-Lactate:NAD+ oxidoreductase (MNXR3215_i), EC 1.1.1.27
   H(+) + NADH(2-) + pyruvate <=> (S)-lactate + NAD(+)  (intracellular)
   Genes: BN118_0619 or BN118_1765
   KEGG R00703

30. enzyme N6-(dihydrolipoyl)lysine:NAD+ oxidoreductase (MNXR60456_i), EC 1.8.1.4
   H(+) + NADH(2-) + Enzyme N6-(lipoyl)lysine <=> dihydrolipoylprotein + NAD(+)  (intracellular)
   Genes: BN118_1334 or BN118_1557 or BN118_2131 or BN118_1555 or BN118_1556 or BN118_1332 or BN118_1333 or BN118_1551
   KEGG R07618

31. (R)-Lactaldehyde:NAD+ oxidoreductase (MNXR646_i), EC 1.1.1.21, 1.1.1.78, 1.1.1.79
   H(+) + NADH(2-) + methylglyoxal <=> NAD(+) + (R)-lactaldehyde  (intracellular)
   Genes: BN118_0405 or BN118_0764
   KEGG R02527

32. (S)-malate:NADP+ oxidoreductase (MNXR3468_i), EC 1.1.1.299, 1.1.1.82
   H(+) + oxaloacetate + NADPH <=> NADP(+) + (S)-malate  (intracellular)
   Genes: BN118_2572
   KEGG R00343

33. Acetyl-CoA:formate C-acetyltransferase (MNXR4175_i), EC 1.97.1.4, 2.3.1.54
   CoA + pyruvate <=> acetyl-CoA(4-) + formate  (intracellular)
   Genes: BN118_1332 or BN118_1333 or BN118_1334 or BN118_1551 or BN118_1557 or BN118_2131
   KEGG R00212

34. (R)-S-Lactoylglutathione methylglyoxal-lyase (isomerizing) (MNXR3231_i), EC 4.4.1.5
   methylglyoxal + glutathione <=> (R)-S-lactoylglutathionate(1-)  (intracellular)
   Genes: BN118_0062
   KEGG R02530

35. Succinate:ubiquinone oxidoreductase (MNXR35686_i), EC 1.3.5.1
   succinate(2-) + Ubiquinone <=> Ubiquinol + fumarate(2-)  (intracellular)
   Genes: BN118_2567 or BN118_2568 or BN118_2569 or BN118_2570
   KEGG R02164